filtered-Reactions.tbl (DriesClose/Validation-PaRMMoSaHN): felinine and 3-methyl-3-sulfanylbutan-1-ol biosynthesis
Organism: an organism or community that the file does not name
7 reactions and 5 genes.

- H2O + L-Cysteine -> H+ + Pyruvate + NH3 + H2S in the cytosol. L-Cysteine hydrogen-sulfide-lyase (deaminating; pyruvate-forming) (EC 4.4.1.1, 4.2.1.15), encoded by BCPNCO_00570 or BCPNCO_02180 or BCPNCO_02185 or BCPNCO_04915 or BCPNCO_14250.
- H2O + L-Cystine <-> Pyruvate + NH3 + Thiocysteine in the cytosol. L-Cystine L-Cysteine-lyase (deaminating) (EC 4.4.1.1, 4.2.1.15), encoded by BCPNCO_00570 or BCPNCO_02180 or BCPNCO_02185 or BCPNCO_04915 or BCPNCO_14250.
- H2O + Cystathionine -> Pyruvate + NH3 + Homocysteine in the cytosol. Cystathionine L-homocysteine-lyase (deaminating) (EC 4.4.1.13, 4.4.1.6, 4.4.1.8), encoded by BCPNCO_00570 or BCPNCO_02185 or BCPNCO_04915 or BCPNCO_14250.
- H2O + Selenocystathionine -> Pyruvate + NH3 + Selenohomocysteine in the cytosol. Selenocystathionine L-homocysteine-lyase (deaminating) (EC 4.4.1.13, 4.4.1.6, 4.4.1.8), encoded by BCPNCO_00570 or BCPNCO_02185 or BCPNCO_04915 or BCPNCO_14250.
- H2O + H+ + S-Alkyl-L-cysteine -> Pyruvate + NH3 + Alkyl thiol in the cytosol. S-Alkyl-L-cysteine alkylthiol-lyase (deaminating) (EC 4.4.1.13, 4.4.1.6, 4.4.1.8), encoded by BCPNCO_00570 or BCPNCO_02185 or BCPNCO_04915 or BCPNCO_14250.
- H2O + H+ + S-Aryl-L-cysteine -> Pyruvate + NH3 + RSH in the cytosol. RS-CH2-CH(NH3+)COO- thiol-lyase (deaminating) (EC 4.4.1.13, 4.4.1.6, 4.4.1.8), encoded by BCPNCO_00570 or BCPNCO_02185 or BCPNCO_04915 or BCPNCO_14250.
- H2O + (2R)-2-azaniumyl-4-{[(2R)-2-azaniumyl-2-carboxylatoethyl]sulfanyl}butanoate -> Pyruvate + NH3 + Homocysteine in the cytosol. L-cystathionine L-homocysteine-lyase (deaminating; pyruvate-forming) (EC 4.4.1.13, 4.4.1.6, 4.4.1.8), encoded by BCPNCO_00570 or BCPNCO_02185 or BCPNCO_04915 or BCPNCO_14250.

Genes: BCPNCO_00570, BCPNCO_02180, BCPNCO_02185, BCPNCO_04915, BCPNCO_14250